One subsystem of AGORA2 Bacteroides ovatus CL03T12C18, a genome-scale metabolic model of Bacteroides ovatus CL03T12C18, version 2.01: 9 reactions and 18 genes.

1. S-Alkyl-L-cysteine S-oxide alkyl-sulfenate-lyase
   S-Alkyl-L-cysteine S-oxide <-> 2-aminoacrylic acid + Alkyl sulfenate  (cytosol)
   Genes: WP_004326672.1 or Bovatus_RS21495 [WP_004301548.1] or HMPREF1070_RS05725 or HMPREF1070_RS18455

2. Adenosine phosphosulfate reductase (Menaquinol), EC 1.8.4.8
   Menaquinol 8 + Phosphoadenosine phosphosulfate -> 2 H+ + Menaquinone 8 + adenosine 3,5-bismonophosphate(4-) + Sulfite  (cytosol)
   Genes: 997886.3.314_12.peg

3. Thiosulfate thiol sulfurtransferase
   2 Reduced glutathione + thiosulfate(2-) <-> Oxidized glutathione + Hydrogen sulfide + Sulfite  (cytosol)
   Genes: Bovatus_RS17280 [WP_008776065.1]

4. thiol-containing-reductant:hydroperoxide oxidoreductase
   2 Aryl thiol + Hydroperoxide <-> H2O + alcohol + Oxidized thiol-containing reductant (R-S-S-R)  (cytosol)
   Genes: WP_004323108.1 or WP_004325328.1

5. 2-mercaptoethanesulfonate,acetoacetate:NADP+ oxidoreductase
   Acetoacetate + Coenzyme M + NADP+ <-> CO2 + NADPH + 2-(2-Oxopropylthio)ethanesulfonate  (cytosol)
   Genes: trxB [WP_004301820.1]

6. S-Methyl-3-phospho-1-thio-D-glycerate phosphohydrolase
   H2O + S-Methyl-3-phospho-1-thio-D-glycerate <-> H+ + S-Methyl-1-thio-D-glycerate + phosphate  (cytosol)
   Genes: HMPREF1070_RS17745 or WP_004323786.1 or Bovatus_RS21880 [WP_004301675.1] or HMPREF1070_RS18130

7. Sulfate adenyltransferase, EC 2.7.7.4
   ATP + GTP + H2O + sulfate -> 5-adenylyl sulfate(2-) + GDP + phosphate + Diphosphate  (cytosol)
   Genes: HMPREF1070_RS04925 and (HMPREF1070_RS04930 or cysD [WP_004297523.1])

8. AMP,sulfite:thioredoxin-disulfide oxidoreductase(adenosine-5-phosphosulfate-forming), EC 1.8.4.10
   H2O + Phosphoadenosine phosphosulfate + Reduced thioredoxin -> AMP + 2 H+ + phosphate + Sulfite + Oxidized thioredoxin  (cytosol)
   Genes: unknown gene and HMPREF1070_RS25025

9. Thioredoxin reductase (EC 1.8.1.9)
   H+ + NADPH + Oxidized thioredoxin <-> NADP+ + Reduced thioredoxin  (cytosol)
   Genes: HMPREF1070_RS17645

Subsystem: Sulfur metabolism